L-tryptophan degradation V (side chain pathway) in an organism or community that the file does not name
Subsystem of GCA_001314995.1 (dienerlab/2026_strain_course), a genome-scale metabolic model of an organism or community that the file does not name. It holds 23 reactions and 4 genes.

reaction | equation | compartment | EC | gene rule | PMID
rxn00543_c0: Ethanol:NAD+ oxidoreductase | NAD + Ethanol ⇌ H+ + NADH + Acetaldehyde | cytosol | 1.1.1.1 | CP012938_1_3824 | -
rxn00506_c0: Acetaldehyde:NAD+ oxidoreductase | H2O + NAD + Acetaldehyde → 2 H+ + NADH + Acetate | cytosol | 1.2.1.3 | - | -
rxn00653_c0: 3-aminopropanal:NAD+ oxidoreductase | 2 H+ + NADH + beta-Alanine ⇌ H2O + NAD + 3-Aminopropanal | cytosol | 1.2.1.3 | - | -
rxn00763_c0: Glycerol:NAD+ oxidoreductase | NAD + Glycerol ⇌ H+ + NADH + D-Glyceraldehyde | cytosol | 1.1.1.21 | CP012938_1_10 or CP012938_1_1422 or CP012938_1_2679 or CP012938_1_3824 | -
rxn01530_c0: Retinol:NAD+ oxidoreductase | NAD + Retinol ⇌ H+ + NADH + Retinal | cytosol | 1.1.1.1 | CP012938_1_3824 | -
rxn01608_c0: (R)-Mevalonate:NAD+ oxidoreductase | NADH + Mevaldate → NAD + Mevalonic acid | cytosol | 1.1.1.1 | CP012938_1_3824 | -
rxn01710_c0: Propane-1,3-diol:NAD+ 1-oxidoreductase | H+ + NADH + Propanal ⇌ NAD + Optal | cytosol | 1.1.1.1 | CP012938_1_3824 | -
rxn01902_c0: Phenylethylalcohol:NAD+ oxidoreductase | NAD + 2-phenylethanol ⇌ H+ + NADH + alpha-Tolualdehyde | cytosol | 1.1.1.1 | CP012938_1_3824 | -
rxn02364_c0: 3,4-Dihydroxyphenylacetaldehyde:NAD+ oxidoreductase | H2O + NAD + Protocatechuatealdehyde ⇌ 2 H+ + NADH + Homoprotocatechuate | cytosol | 1.2.1.3 | - | -
rxn02996_c0: 4-Hydroxyphenylethanol:NAD+ oxidoreductase | NAD + Tyrosol ⇌ H+ + NADH + 4-Hydroxyphenylacetaldehyde | cytosol | 1.1.1.1 | CP012938_1_3824 | -
rxn03282_c0: rxn03282 | NAD + 5beta-Cholestane-3alpha,7alpha,26-triol ⇌ H+ + NADH + 3alpha,7alpha-Dihydroxy-5beta-cholestan-26-al | cytosol | 1.1.1.1 | CP012938_1_3824 | -
rxn03333_c0: 3,4-Dihydroxyphenylethyleneglycol:NAD+ oxidoreductase | NAD + 3,4-Dihydroxyphenylethyleneglycol ⇌ H+ + NADH + 3,4-Dihydroxymandelaldehyde | cytosol | 1.1.1.1 | CP012938_1_3824 | -
rxn03335_c0: 3,4-Dihydroxymandelaldehyde:NAD+ oxidoreductase | H2O + NAD + 3,4-Dihydroxymandelaldehyde ⇌ 2 H+ + NADH + Dihydroxymandelic acid | cytosol | 1.2.1.3 | - | -
rxn03343_c0: 3-Methoxy-4-hydroxyphenylglycolaldehyde:NAD+ oxidoreductase | H2O + NAD + 3-Methoxy-4-hydroxyphenylglycolaldehyde ⇌ 2 H+ + NADH + Vanillylmandelic acid | cytosol | 1.2.1.3 | - | -
rxn03955_c0: 3-Methylbutanol:NAD(P) oxidoreductase | NAD + Isoamyl alcohol ⇌ H+ + NADH + 3-Methylbutanal | cytosol | 1.1.1.1 | CP012938_1_3824 | -
rxn04726_c0: 1-hydroxymethylnaphthalene:NAD+ oxidoreductase | NAD + 1-Naphthalenemethanol ⇌ H+ + NADH + 1-Naphthaldehyde | cytosol | 1.1.1.1 | CP012938_1_3824 | -
rxn04736_c0: (2-naphthyl)methanol:NAD+ oxidoreductase | NAD + (2-Naphthyl)methanol ⇌ H+ + NADH + 2-Naphthaldehyde | cytosol | 1.1.1.1 | CP012938_1_3824 | -
rxn04908_c0: Trichloroethanol:NAD+ oxidoreductase | H+ + NADH + Chloral hydrate → H2O + NAD + Trichloroethanol | cytosol | 1.1.1.1 | CP012938_1_3824 | -
rxn11809_c0: alcophosphamide:NAD+ oxidoreductase | H+ + NADH + Aldophosphamide ⇌ NAD + Alcophosphamide | cytosol | 1.1.1.1 | CP012938_1_3824 | -
rxn11834_c0: 2-phenyl-1,3-propanediol monocarbamate:NAD+ oxidoreductase | NAD + 2-Phenyl-1,3-propanediol monocarbamate ⇌ H+ + NADH + 3-Carbamoyl-2-phenylpropionaldehyde | cytosol | 1.1.1.1 | CP012938_1_3824 | -
rxn11838_c0: 4-hydroxy-5-phenyltetrahydro-1,3-oxazin-2-one:NAD+ oxidoreductase | NAD + 4-Hydroxy-5-phenyltetrahydro-1,3-oxazin-2-one ⇌ H+ + NADH + 5-Phenyl-1,3-oxazinane-2,4-dione | cytosol | 1.1.1.1 | CP012938_1_3824 | -
rxn14054_c0: trans-3-Chloro-2-propene-1-ol:NAD+ oxidoreductase | NAD + trans-3-Chloro-2-propene-1-ol ⇌ H+ + NADH + 3-Chloroallyl aldehyde | cytosol | 1.1.1.1 | CP012938_1_3824 | -
rxn14089_c0: cis-3-Chloro-2-propene-1-ol:NAD+ oxidoreductase | NAD + cis-3-Chloro-2-propene-1-ol ⇌ H+ + NADH + cis-3-Chloroallyl aldehyde | cytosol | 1.1.1.1 | CP012938_1_3824 | -